Drug metabolism in Escherichia coli KTE230
Subsystem of AGORA2 Escherichia coli KTE230, a genome-scale metabolic model of Escherichia coli KTE230, version 2.01. It holds 182 reactions and 4 genes.

1. 1-hydroxy S-ibuprofen beta-glucuronidase (1HIBUP_S_GLCAASE)
   1-hydroxy S-ibuprofen-glucuronide + H2O → 1-hydroxy S-ibuprofen + D-glucuronate + H+  (cytosol)
   Genes: 1181776.3.1882_56.peg

2. 1-OH-midazolam-glucuronide beta-glucuronidase (1HMDGLUC_GLCAASE)
   1-OH-midazolam-glucuronide + H2O → 1-OH-midazolam + D-glucuronate  (cytosol)
   Genes: 1181776.3.1882_56.peg

3. 2-hydroxy-atorvastatin-acyl-glucuronide beta-glucuronidase (2HATVACIDGLUC_GLCAASE)
   2-hydroxy-atorvastatin-acyl-glucuronide + H2O → 2-hydroxy-atorvastatin-acid / ortho-hydroxy-atorvastatin acid + D-glucuronate + H+  (cytosol)
   Genes: 1181776.3.1882_56.peg

4. 2-hydroxy-atorvastatin-lactone-glucuronide beta-glucuronidase (2HATVLACGLUC_GLCAASE)
   2-hydroxy-atorvastatin-lactone-glucuronide + H2O → 2-hydroxy-atorvastatin-lactone / ortho-hydroxy-atorvastatin lactone + D-glucuronate  (cytosol)
   Genes: 1181776.3.1882_56.peg

5. 2-hydroxy-S-ibuprofen beta-glucuronidase (2HIBUP_S_GLCAASE)
   2-hydroxy S-ibuprofen-glucuronide + H2O → 2-hydroxy-S-ibuprofen + D-glucuronate + H+  (cytosol)
   Genes: 1181776.3.1882_56.peg

6. 2-Hydroxy Carbamazepine Glucuronide beta-glucuronidase (2OH_CBZ_GLC_GLCAASE)
   2-Hydroxy Carbamazepine Glucuronide + H2O → 2-Hydroxycarbamazepine + D-glucuronate  (cytosol)
   Genes: 1181776.3.1882_56.peg

7. 2-Hydroxymetronidazole Glucuronide beta-glucuronidase (2OH_MTZ_GLC_GLCAASE)
   2-Hydroxymetronidazole Glucuronide + H2O → 2-Hydroxymetronidazole + D-glucuronate  (cytosol)
   Genes: 1181776.3.1882_56.peg

8. 3-hydroxy S-ibuprofen beta-glucuronidase (3HIBUP_S_GLCAASE)
   3-hydroxy S-ibuprofen-glucuronide + H2O → 3-hydroxy S-ibuprofen + D-glucuronate + H+  (cytosol)
   Genes: 1181776.3.1882_56.peg

9. 3-Hydroxy Carbamazepine Glucuronide beta-glucuronidase (3OH_CBZ_GLC_GLCAASE)
   3-Hydroxy Carbamazepine Glucuronide + H2O → 3-Hydroxycarbamazepine + D-glucuronate  (cytosol)
   Genes: 1181776.3.1882_56.peg

10. 3-Hydroxydesloratadine Glucuronide beta-glucuronidase (3OH_DLOR_GLC_GLCAASE)
   3-Hydroxydesloratadine Glucuronide + H2O → 3-Hydroxydesloratadine + D-glucuronate  (cytosol)
   Genes: 1181776.3.1882_56.peg

11. 3-Hydroxy N-Desethylamiodarone Glucuronide (3-Hydroxy_MDEA_Glc) (M15) beta-glucuronidase (3OH_MDEA_GLC_GLCAASE)
   3-Hydroxy N-Desethylamiodarone Glucuronide (3-Hydroxy_MDEA_Glc) (M15) + H2O → 3-Hydroxy N-Desethylamiodarone (3-Hydroxy_MDEA) (M8) + D-glucuronate  (cytosol)
   Genes: 1181776.3.1882_56.peg

12. 3-Hydroxymorphinan O-Glucuronide beta-glucuronidase (3OH_MXN_GLC_GLCAASE)
   3-Hydroxymorphinan O-Glucuronide + H2O → 3-Hydroxymorphinan + D-glucuronate  (cytosol)
   Genes: 1181776.3.1882_56.peg

13. 4-Dehydroxytempol 1-O-Glucuronide beta-glucuronidase (4DH_TPNO_1GLC_GLCAASE)
   4-Dehydroxytempol 1-O-Glucuronide + H2O → 4-Dehydroxytempol + D-glucuronate + H+  (cytosol)
   Genes: 1181776.3.1882_56.peg

14. 4-OH-midazolam-glucuronide beta-glucuronidase (4HMDGLUC_GLCAASE)
   4-OH-midazolam-glucuronide + H2O → 4-OH-midazolam + D-glucuronate  (cytosol)
   Genes: 1181776.3.1882_56.peg

15. 4-Hydroxydiclofenac Glucuronide beta-glucuronidase (4OH_DCF_GLC_GLCAASE)
   4-Hydroxydiclofenac Glucuronide + H2O → 4-Hydroxydiclofenac + D-glucuronate + H+  (cytosol)
   Genes: 1181776.3.1882_56.peg

16. 4-Hydroxybenzyl Ketoprofen Glucuronide beta-glucuronidase (4OH_KP_GLC_GLCAASE)
   4-Hydroxybenzyl Ketoprofen Glucuronide + H2O → 4-Hydroxybenzyl Ketoprofen + D-glucuronate + H+  (cytosol)
   Genes: 1181776.3.1882_56.peg

17. 4-Hydroxy Levamisole Glucuronide beta-glucuronidase (4OH_LEVOLE_GLC_GLCAASE)
   4-Hydroxy Levamisole Glucuronide + H2O → 4-Hydroxy Levamisole (M1) + D-glucuronate  (cytosol)
   Genes: 1181776.3.1882_56.peg

18. 4-Hydroxymethamphetamine Glucuronide beta-glucuronidase (4OH_METH_GLC_GLCAASE)
   4-Hydroxymethamphetamine Glucuronide + H2O → 4-Hydroxymethamphetamine + D-glucuronate + H+  (cytosol)
   Genes: 1181776.3.1882_56.peg

19. 4-Hydroxypropranolol Glucuronide beta-glucuronidase (4OH_PROPL_GLC_GLCAASE)
   4-Hydroxypropranolol Glucuronide + H2O → 4-Hydroxypropanolol + D-glucuronate  (cytosol)
   Genes: 1181776.3.1882_56.peg

20. 4-Hydroxy Triazolam Glucuronide beta-glucuronidase (4OH_TRZ_GLC_GLCAASE)
   4-Hydroxy Triazolam Glucuronide + H2O → 4-Hydroxytriazolam + D-glucuronate  (cytosol)
   Genes: 1181776.3.1882_56.peg

21. 4-Hydroxyvoriconazole Glucuronide beta-glucuronidase (4OH_VCZ_GLC_GLCAASE)
   4-Hydroxyvoriconazole Glucuronide + H2O → 4-Hydroxyvoriconazole + D-glucuronate + H+  (cytosol)
   Genes: 1181776.3.1882_56.peg

22. Dihydrouracil Dehydrogenase (NADP) (5,6-dihydro-fluorouracil) (56DFURADH)
   5,6-Dihydro-5-fluorouracil + NADP+ ⇌ 5-Fluorouracil + H+ + NADPH  (cytosol)
   Genes: 1181776.3.2525_36.peg

23. 5-hydroxy-fluvastatin-glucuronide beta-glucuronidase (5OHFVSGLU_GLCAASE)
   5-hydroxy-fluvastatin-glucuronide + H2O → 5-hydroxy-fluvastatin + D-glucuronate  (cytosol)
   Genes: 1181776.3.1882_56.peg

24. 5-Hydroxy-Sulfapyridine-O-Glucuronide beta-glucuronidase (5OH_SULFP_GLC_GLCAASE)
   5-Hydroxy-Sulfapyridine-O-Glucuronide + H2O → 5-Hydroxy-Sulfapyridine + D-glucuronate + H+  (cytosol)
   Genes: 1181776.3.1882_56.peg

25. 6-beta-OH-gliclazide-glucuronide beta-glucuronidase (6BHGLZGLC_GLCAASE)
   6-beta-OH-gliclazide-glucuronide + H2O → 6-beta-OH-gliclazide + D-glucuronate  (cytosol)
   Genes: 1181776.3.1882_56.peg

26. 6-hydroxy-fluvastatin-glucuronide beta-glucuronidase (6OHFVSGLU_GLCAASE)
   6-hydroxy-fluvastatin-glucuronide + H2O → 6-hydroxy-fluvastatin + D-glucuronate  (cytosol)
   Genes: 1181776.3.1882_56.peg

27. 7-beta-OH-gliclazide beta-glucuronidase (7BHGLZ_GLCAASE)
   7-beta-OH-gliclazide-glucuronide + H2O → 7-beta-OH-gliclazide + D-glucuronate  (cytosol)
   Genes: 1181776.3.1882_56.peg

28. 7-hydroxy-Efavirenz Glucuronide beta-glucuronidase (7OH_EFV_GLC_GLCAASE)
   7-hydroxy-Efavirenz Glucuronide + H2O → 7-hydroxy-Efavirenz + D-glucuronate + H+  (cytosol)
   Genes: 1181776.3.1882_56.peg

29. 8 14-Dihydroxyefavirenz Glucuronide beta-glucuronidase (814DIOH_EFV_GLC_GLCAASE)
   8,14-Dihydroxyefavirenz Glucuronide + H2O → 8,14-Dihydroxyefavirenz + D-glucuronate + H+  (cytosol)
   Genes: 1181776.3.1882_56.peg

30. 8-hydroxy-Efavirenz Glucuronide beta-glucuronidase (8OH_EFV_GLC_GLCAASE)
   8-hydroxy-Efavirenz Glucuronide + H2O → 8-hydroxy-Efavirenz + D-glucuronate + H+  (cytosol)
   Genes: 1181776.3.1882_56.peg

31. 5-aminosalicylic acid acetylation (AC5ASAc)
   5-Aminosalicylic Acid (Mesalamine) + Acetyl-CoA → N-Acetyl-5-Aminosalicylic Acid + CoA  (cytosol)
   Genes: 1181776.3.1755_48.peg

32. Acetaminophen glucuronide beta-glucuronidase (ACMPGLU_GLCAASE)
   Acetaminophen glucuronide + H2O → acetaminophen/ paracetamol + D-glucuronate  (cytosol)
   Genes: 1181776.3.1882_56.peg

33. Acetaminophen Glucuronide beta-glucuronidase (ACMP_GLC_GLCAASE)
   Acetaminophen Glucuronide + H2O → acetaminophen/ paracetamol + D-glucuronate  (cytosol)
   Genes: 1181776.3.1882_56.peg

34. Acetyl 4-Aminobenzoylglycine Glucuronide beta-glucuronidase (AC_AMN_B_GLY_GLC_GLCAASE)
   Acetyl 4-Aminobenzoylglycine Glucuronide + H2O → Acetyl 4-Aminobenzoylglycine + D-glucuronate  (cytosol)
   Genes: 1181776.3.1882_56.peg

35. Glycerone Phosphate Phosphohydrolase (Fostamatinib), periplasmatic (ALKP_R788epp)
   O2 [periplasm] + R788 (Fostamatinib) [periplasm] → CO2 [periplasm] + H+ [cytosol] + phosphate [cytosol] + R406 [periplasm]

36. 4-Hydroxyalprazolam Glucuronide beta-glucuronidase (ALPZ_4OH_GLC_GLCAASE)
   4-Hydroxyalprazolam Glucuronide + H2O → 4-Hydroxyalprazolam + D-glucuronate  (cytosol)
   Genes: 1181776.3.1882_56.peg

37. Alpha-Hydroxyalprazolam Glucuronide beta-glucuronidase (ALPZ_AOH_GLC_GLCAASE)
   Alpha-Hydroxyalprazolam Glucuronide + H2O → Alpha-Hydroxyalprazolam + D-glucuronate  (cytosol)
   Genes: 1181776.3.1882_56.peg

38. Desmethylalfentanil Glucuronide (AM14 Glucuronide) beta-glucuronidase (AM14_GLC_GLCAASE)
   Desmethylalfentanil Glucuronide (AM14 Glucuronide) + H2O → Desmethylalfentanil (AM14) + D-glucuronate + H+  (cytosol)
   Genes: 1181776.3.1882_56.peg

39. AM1c-glucuronide (cyclosporine) beta-glucuronidase (AM1CGLC_GLCAASE)
   AM1c-glucuronide (cyclosporine) + H2O → AM1c (cyclosporine) + D-glucuronate  (cytosol)
   Genes: 1181776.3.1882_56.peg

40. N-(4-Hydroxyphenyl)Propanamide Glucuronide (AM5 Glucuronide) beta-glucuronidase (AM5_GLC_GLCAASE)
   N-(4-Hydroxyphenyl)Propanamide Glucuronide (AM5 Glucuronide) + H2O → N-(4-Hydroxyphenyl)Propanamide (AM5) + D-glucuronate + H+  (cytosol)
   Genes: 1181776.3.1882_56.peg

41. Desmethylnoralfentanil Glucuronide (AM6 Glucuronide) beta-glucuronidase (AM6_GLC_GLCAASE)
   Desmethylnoralfentanil Glucuronide (AM6 Glucuronide) + H2O → Desmethylnoralfentanil (AM6) + D-glucuronate + H+  (cytosol)
   Genes: 1181776.3.1882_56.peg

42. Carboxylamiodarone Glucuronide (M19) beta-glucuronidase (AMIO_C_GLC_GLCAASE)
   Carboxylamiodarone Glucuronide (M19) + H2O → Carboxylamiodarone (M12) + D-glucuronate + H+  (cytosol)
   Genes: 1181776.3.1882_56.peg

43. Amiodarone Glucuronide (M16) beta-glucuronidase (AMIO_GLC_GLCAASE)
   Amiodarone Glucuronide (M16) + H2O → Amiodarone + D-glucuronate + H+  (cytosol)
   Genes: 1181776.3.1882_56.peg

44. Amantadine M6 Glucuronide beta-glucuronidase (AMNTD_M6_GLC_GLCAASE)
   Amantadine M6 Glucuronide + H2O → Oxidation Product Of M3 M6 + D-glucuronate  (cytosol)
   Genes: 1181776.3.1882_56.peg

45. 4-Aminobenzoylglycine Glucuronide beta-glucuronidase (AMN_B_GLY_GLC_GLCAASE)
   4-Aminobenzoylglycine Glucuronide + H2O → 4-Aminobenzoylglycine + D-glucuronate  (cytosol)
   Genes: 1181776.3.1882_56.peg

46. atorvastatin-acyl-glucuronide / G2 beta-glucuronidase (ATVACYLGLUC_GLCAASE)
   atorvastatin-acyl-glucuronide / G2 → atorvastatin-lactone + D-glucuronate  (cytosol)
   Genes: 1181776.3.1882_56.peg

47. atorvastatin-ether-glucuronide -G1 beta-glucuronidase (ATVETHGLUC_GLCAASE)
   atorvastatin-ether-glucuronide -G1 + 2 H2O → atorvastatin-acid + 2 D-glucuronate  (cytosol)
   Genes: 1181776.3.1882_56.peg

48. atorvastatin-lactone-ether-glucuronide / G3 beta-glucuronidase (ATVLACGLUC_GLCAASE)
   atorvastatin-lactone-ether-glucuronide / G3 + H2O → atorvastatin-lactone + D-glucuronate  (cytosol)
   Genes: 1181776.3.1882_56.peg

49. Bis-(P-Hydroxy-Phenyl)-Pyridyl-2-Methane Glucuronide beta-glucuronidase (BHPM_GLC_GLCAASE)
   Bis-(P-Hydroxy-Phenyl)-Pyridyl-2-Methane Glucuronide + H2O → (Bis-(P-Hydroxyphenyl)-Pyridyl-2-Methane + D-glucuronate + H+  (cytosol)
   Genes: 1181776.3.1882_56.peg

50. BILR M10 beta-glucuronidase (BILR_M10_GLCAASE)
   BILR M10 + H2O → BILR 355 + D-glucuronate + H+  (cytosol)
   Genes: 1181776.3.1882_56.peg

51. BILR M12 beta-glucuronidase (BILR_M12_GLCAASE)
   BILR M12 + H2O → BILR M7 + D-glucuronate + H+  (cytosol)
   Genes: 1181776.3.1882_56.peg

52. BILR M15 beta-glucuronidase (BILR_M15_GLCAASE)
   BILR M15 + H2O → BILR M14 + D-glucuronate + H+  (cytosol)
   Genes: 1181776.3.1882_56.peg

53. BILR M16 beta-glucuronidase (BILR_M16_GLCAASE)
   BILR M16 + H2O → BILR 355 + D-glucuronate + H+  (cytosol)
   Genes: 1181776.3.1882_56.peg

54. Bosentan Glucuronide beta-glucuronidase (BSN_GLC_GLCAASE)
   Bosentan Glucuronide + H2O → Bosentan + D-glucuronate + H+  (cytosol)
   Genes: 1181776.3.1882_56.peg

55. Benzoic Acid Glucuronide beta-glucuronidase (BZ_GLC_GLCAASE)
   Benzoic Acid Glucuronide + H2O → benzoate + D-glucuronate + H+  (cytosol)
   Genes: 1181776.3.1882_56.peg

56. S-carboxy ibuprofen beta-glucuronidase (CARIBUP_S_GLCAASE)
   S-carboxy ibuprofen glucuronide + H2O → S-carboxy ibuprofen + D-glucuronate + H+  (cytosol)
   Genes: 1181776.3.1882_56.peg

57. Carbamazepine Glucuronide beta-glucuronidase (CBZ_GLC_GLCAASE)
   Carbamazepine Glucuronide + H2O → Carbamazepine + D-glucuronate  (cytosol)
   Genes: 1181776.3.1882_56.peg

58. Cytochrome Cbb3 oxidase (Ubiquinol), periplasmatic (CCOuqpp)
   4 H+ [cytosol] + 0.5 O2 [cytosol] + Ubiquinol-8 [cytosol] → H2O [cytosol] + 4 H+ [periplasm] + Ubiquinone-8 [cytosol]

59. CD6168 Glucuronide beta-glucuronidase (CD6168_GLC_GLCAASE)
   CD6168 Glucuronide + H2O → CD6168 + D-glucuronate + 2 H+  (cytosol)
   Genes: 1181776.3.1882_56.peg

60. Chloramphenicol 3-Glucuronide beta-glucuronidase (CHLPHNCL_GLC_GLCAASE)
   Chloramphenicol 3-Glucuronide + H2O → Chloramphenicol + D-glucuronate  (cytosol)
   Genes: 1181776.3.1882_56.peg

61. Carboxycelecoxib Glucuronide beta-glucuronidase (CLCXB_C_GLC_GLCAASE)
   Carboxycelecoxib Glucuronide + H2O → Carboxycelecoxib + D-glucuronate + H+  (cytosol)
   Genes: 1181776.3.1882_56.peg

62. Celecoxib Glucuronide beta-glucuronidase (CLCXB_GLC_GLCAASE)
   Celecoxib Glucuronide + H2O → Celecoxib + D-glucuronate  (cytosol)
   Genes: 1181776.3.1882_56.peg

63. Clopidogrel Acyl-Beta-D-Glucuronide beta-glucuronidase (CLOBI_GLC_GLCAASE)
   Clopidogrel Acyl-Beta-D-Glucuronide + H2O → Clopidogrel Carboxylic Acid + D-glucuronate  (cytosol)
   Genes: 1181776.3.1882_56.peg

64. cerivastatin-M1-glucuronide beta-glucuronidase (CVM1GLUC_GLCAASE)
   cerivastatin-M1-glucuronide + H2O → cerivastatin-M1 + D-glucuronate  (cytosol)
   Genes: 1181776.3.1882_56.peg

65. cerivastatin-M23-glucuronide beta-glucuronidase (CVM23GLUC_GLCAASE)
   cerivastatin-M23-glucuronide + H2O → cerivastatin-M23 + D-glucuronate  (cytosol)
   Genes: 1181776.3.1882_56.peg

66. Deaminated Amiodarone Glucuronide (M14) beta-glucuronidase (DAA_GLC_GLCAASE)
   Deaminated Amiodarone Glucuronide (M14) + H2O → Deaminated Amiodarone (M5) + D-glucuronate  (cytosol)
   Genes: 1181776.3.1882_56.peg

67. Diclofenac Acyl Glucuronide beta-glucuronidase (DCF_GLC_GLCAASE)
   Diclofenac Acyl Glucuronide + H2O → Diclofenac + D-glucuronate + H+  (cytosol)
   Genes: 1181776.3.1882_56.peg

68. Di-N-Desethylamiodarone Glucuronide Conjugate (DDEA_Glc) beta-glucuronidase (DDEA_GLC_GLCAASE)
   Di-N-Desethylamiodarone Glucuronide Conjugate (DDEA_Glc) + H2O → Di-N-Desethylamiodarone (DDEA) + D-glucuronate  (cytosol)
   Genes: 1181776.3.1882_56.peg

69. Desmethylastemozole Glucuronide beta-glucuronidase (DES_ASTZL_GLC_GLCAASE)
   Desmethylastemozole Glucuronide + H2O → Desmethylastemizole + D-glucuronate  (cytosol)
   Genes: 1181776.3.1882_56.peg

70. Digoxin 16-Glucuronide beta-glucuronidase (DIGOXIN_GLC_GLCAASE)
   Digoxin 16-Glucuronide + H2O → Digoxin + D-glucuronate + H+  (cytosol)
   Genes: 1181776.3.1882_56.peg

71. Deleobuvir Glucuronide beta-glucuronidase (DLB_GLC_GLCAASE)
   Deleobuvir Glucuronide + H2O → Deleobuvir + D-glucuronate + 2 H+  (cytosol)
   Genes: 1181776.3.1882_56.peg

72. Donepezil Metabolite M11 beta-glucuronidase (DNPZ_M11_GLCAASE)
   Donepezil Metabolite M11 + H2O → 6-O-Desmethyldonepezil + D-glucuronate  (cytosol)
   Genes: 1181776.3.1882_56.peg

73. Donepezil Metabolite M12 beta-glucuronidase (DNPZ_M12_GLCAASE)
   Donepezil Metabolite M12 + H2O → 5-O-Desmethyl Donepezil + D-glucuronate  (cytosol)
   Genes: 1181776.3.1882_56.peg

74. Donepezil Metabolite M13 beta-glucuronidase (DNPZ_M13_GLCAASE)
   Donepezil Metabolite M13 + H2O → Donepezil Metabolite M9 + D-glucuronate  (cytosol)
   Genes: 1181776.3.1882_56.peg

75. Donepezil Metabolite M14 beta-glucuronidase (DNPZ_M14_GLCAASE)
   Donepezil Metabolite M14 + H2O → Donepezil Metabolite M9 + D-glucuronate  (cytosol)
   Genes: 1181776.3.1882_56.peg

76. Etravarine Dihydroxylated Glucuronide beta-glucuronidase (DOH_ETR_GLC_GLCAASE)
   Etravarine Dihydroxylated Glucuronide + H2O → Etravarine Dihydroxylated (M4, M5, M6) + D-glucuronate + H+  (cytosol)
   Genes: 1181776.3.1882_56.peg

77. Dihydroxyvoriconazole Glucuronide beta-glucuronidase (DOH_VCZ_GLC_GLCAASE)
   Dihydroxyvoriconazole Glucuronide + H2O → Dihydroxyvoriconazole + D-glucuronate + H+  (cytosol)
   Genes: 1181776.3.1882_56.peg

78. Dextrorphan O-Glucuronide beta-glucuronidase (DXO_GLC_GLCAASE)
   Dextrorphan O-Glucuronide + H2O → Dextrorphan + D-glucuronate + H+  (cytosol)
   Genes: 1181776.3.1882_56.peg

79. Efavirenz Glucuronide beta-glucuronidase (EFV_GLC_GLCAASE)
   Efavirenz Glucuronide + H2O → Efavirenz + D-glucuronate + H+  (cytosol)
   Genes: 1181776.3.1882_56.peg

80. Eltrombopag Glucuronide (M2) beta-glucuronidase (ELTR_GLC_GLCAASE)
   Eltrombopag Glucuronide (M2) + H2O → Eltrombopag + D-glucuronate + H+  (cytosol)
   Genes: 1181776.3.1882_56.peg

81. Eltrombopag M4 (Glucuronide Conjugate) beta-glucuronidase (ELTR_M4_GLCAASE)
   Eltrombopag M4 (Glucuronide Conjugate) + H2O → D-glucuronate + H+ + Sb_Y (Intermediate Of M4)  (cytosol)
   Genes: 1181776.3.1882_56.peg

82. Estradiol-17-glucuronide beta-glucuronidase (ESTRADIOLGLC_GLCAASE)
   17beta-estradiol 3-glucosiduronic acid + H2O → Estradiol c + D-glucuronate + H+  (cytosol)
   Genes: 1181776.3.1882_56.peg

83. Estriol-16-glucuronide beta-glucuronidase (ESTRIOLGLC_GLCAASE)
   16-Glucuronide-estriol + H2O → Estriol c + D-glucuronate + H+  (cytosol)
   Genes: 1181776.3.1882_56.peg

84. Estrone-3-glucuronide beta-glucuronidase (ESTRONEGLC_GLCAASE)
   estrone 3-glucosiduronic acid + H2O → Estrone cytosol + D-glucuronate + H+  (cytosol)
   Genes: 1181776.3.1882_56.peg

85. Ezetimibe Glucuronide beta-glucuronidase (EZTMB_GLC_GLCAASE)
   Ezetimibe Glucuronide + H2O → Ezetimibe + D-glucuronate  (cytosol)
   Genes: 1181776.3.1882_56.peg

86. Cytosine Deaminase (5-Fluorocytosine) (FCSND)
   5-Fluorocytosine + H2O + H+ → 5-Fluorouracil + Ammonium  (cytosol)
   Genes: 1181776.3.624.peg

87. Cytosine Deaminase (5-Fluorocytosine), periplasmatic (FCSNDepp)
   5-Fluorocytosine + H2O + H+ → 5-Fluorouracil + Ammonium  (periplasm)

88. fluvstatin-glucuronide beta-glucuronidase (FVSGLUC_GLCAASE)
   fluvstatin-glucuronide + H2O → fluvastatin + D-glucuronate  (cytosol)
   Genes: 1181776.3.1882_56.peg

89. des-isopropyl-dihydro-fluvastatin-tetranor-glucuronide beta-glucuronidase (FVSTETGLU_GLCAASE)
   des-isopropyl-dihydro-fluvastatin-tetranor-glucuronide + H2O → des-isopropyl-dihydro-fluvastatin-tetranor + D-glucuronate  (cytosol)
   Genes: 1181776.3.1882_56.peg

90. Galantamine Glucuronide beta-glucuronidase (GLTMN_GLC_GLCAASE)
   Galantamine Glucuronide + H2O → D-glucuronate + Galantamine  (cytosol)
   Genes: 1181776.3.1882_56.peg

91. Gemfibrozil 1-O-Beta-Glucuronide beta-glucuronidase (GMFL_GLC_GLCAASE)
   Gemfibrozil 1-O-Beta-Glucuronide + H2O → D-glucuronate + Gemfibrozil + H+  (cytosol)
   Genes: 1181776.3.1882_56.peg

92. M3 Glucuronide beta-glucuronidase (GMFL_MIII_GLC_GLCAASE)
   M3 Glucuronide + H2O → D-glucuronate + Gemfibrozil M3 (Benzoic Acid Metabolite) + H+  (cytosol)
   Genes: 1181776.3.1882_56.peg

93. M2 Glucuronide beta-glucuronidase (GMFL_MII_GLC_GLCAASE)
   M2 Glucuronide + H2O → D-glucuronate + Gemfibrozil M2 (Benzyl Alcohol Metabolite) + H+  (cytosol)
   Genes: 1181776.3.1882_56.peg

94. M1 Glucuronide beta-glucuronidase (GMFL_MI_GLC_GLCAASE)
   M1 Glucuronide + H2O → D-glucuronate + Gemfibrozil M1 (4-Ring Hydroxylated Metabolite) + H+  (cytosol)
   Genes: 1181776.3.1882_56.peg

95. glucuronide-thiomethyl-acetaminophen conjugate beta-glucuronidase (GTACMP_GLCAASE)
   glucuronide-thiomethyl-acetaminophen conjugate + H2O → D-glucuronate + thiomethyl-conjugate-acetaminophen  (cytosol)
   Genes: 1181776.3.1882_56.peg

96. H+/K+ Gastric/Non-Gastric P-ATPase And ABC ATPase, periplasmatic (HKtpp), EC 3.6.3.10, 3.6.3.12
   ATP [cytosol] + H2O [cytosol] + potassium [periplasm] → ADP [cytosol] + H+ [periplasm] + potassium [cytosol] + phosphate [cytosol]

97. Hesperetin 3 7-Diglucuronide beta-glucuronidase (HST_37_DIGLC_GLCAASE)
   H2O + Hesperetin 3,7-Diglucuronide → D-glucuronate + Hesperetin 7-O-Glucuronide (Aglycone Of Hesperidin)  (cytosol)
   Genes: 1181776.3.1882_56.peg

98. Hesperetin 7-O-Glucuronide (Aglycone Of Hesperidin) beta-glucuronidase (HST_7_GLC_GLCAASE)
   H2O + Hesperetin 7-O-Glucuronide (Aglycone Of Hesperidin) → D-glucuronate + Hesperetin  (cytosol)
   Genes: 1181776.3.1882_56.peg

99. Hesperetin 3 7-Diglucuronide beta-glucuronidase (HST_37_DIGLC_GLCAASE2)
   H2O + Hesperetin 3,7-Diglucuronide → D-glucuronate + Hesperetin 3-O-Glucuronide (Aglycone Of Hesperidin)  (cytosol)
   Genes: 1181776.3.1882_56.peg

100. Hesperetin 3-O-Glucuronide (Aglycone Of Hesperidin) beta-glucuronidase (HST_3_GLC_GLCAASE)
   H2O + Hesperetin 3-O-Glucuronide (Aglycone Of Hesperidin) → D-glucuronate + Hesperetin  (cytosol)
   Genes: 1181776.3.1882_56.peg

101. Hesperetin 3-O-Glucuronide 7-Sulfate beta-glucuronidase (HST_3GLC_7S_GLCAASE)
   H2O + Hesperetin 3-O-Glucuronide 7-Sulfate → D-glucuronate + H+ + Hesperetin 7-O-Sulfate  (cytosol)
   Genes: 1181776.3.1882_56.peg

102. Hesperetin 7-O-Glucuronide 3-Sulfate beta-glucuronidase (HST_7GLC_3S_GLCAASE)
   H2O + Hesperetin 7-O-Glucuronide 3-Sulfate → D-glucuronate + H+ + Hesperetin 3-O-Sulfate  (cytosol)
   Genes: 1181776.3.1882_56.peg

103. ibuprofen acyl glucuronide beta-glucuronidase (IBUPGLUC_GLCAASE)
   H2O + ibuprofen acyl glucuronide → D-glucuronate + H+ + ibuprofen-S  (cytosol)
   Genes: 1181776.3.1882_56.peg

104. Indomethacin Glucuronide beta-glucuronidase (IMN_GLC_GLCAASE)
   H2O + Indomethacin Glucuronide → D-glucuronate + H+ + Indomethacin  (cytosol)
   Genes: 1181776.3.1882_56.peg

105. Indanyl Glucuronide M1 beta-glucuronidase (INV_M1_GLCAASE)
   H2O + Indanyl Glucuronide M1 → D-glucuronate + H+ + Indinavir  (cytosol)
   Genes: 1181776.3.1882_56.peg

106. 5-aminosalicylic acid acetylation (ISNZDAc)
   Acetyl-CoA + Isoniazid ⇌ N-Acetylisoniazid + CoA  (cytosol)
   Genes: 1181776.3.1755_48.peg

107. Isosorbide 5-Mononitrate 2-Beta-D-Glucuronide beta-glucuronidase (ISOSORBIDE_5MN_GLC_GLCAASE)
   H2O + Isosorbide 5-Mononitrate 2-Beta-D-Glucuronide → D-glucuronate + Isosorbide 5-Mononitrate  (cytosol)
   Genes: 1181776.3.1882_56.peg

108. Ketoprofen Glucuronide beta-glucuronidase (KPROFEN_GLC_GLCAASE)
   H2O + Ketoprofen Glucuronide → D-glucuronate + H+ + Ketoprofen (2-(3-Benzoylphenyl)Propionic Acid)  (cytosol)
   Genes: 1181776.3.1882_56.peg

109. Losartan-N1-glucuronide beta-glucuronidase (LSTN1GLUC_GLCAASE)
   H2O + Losartan-N1-glucuronide → D-glucuronate + H+ + Losartan  (cytosol)
   Genes: 1181776.3.1882_56.peg

110. Losartan-M4 (glucuronide derivative) beta-glucuronidase (LSTNM4_GLCAASE)
   H2O + Losartan-M4 (glucuronide derivative) → D-glucuronate + H+ + Losartan-E3174/ losartan-M6  (cytosol)
   Genes: 1181776.3.1882_56.peg

111. Losartan-N2-glucuronide / Losartan-M7 beta-glucuronidase (LSTNM7_GLCAASE)
   H2O + Losartan-N2-glucuronide / Losartan-M7 → D-glucuronate + H+ + Losartan  (cytosol)
   Genes: 1181776.3.1882_56.peg

112. Midazolam-glucuronide beta-glucuronidase (MDZGLC_GLCAASE)
   H2O + Midazolam-Glucuronide → D-glucuronate + H+ + Midazolam  (cytosol)
   Genes: 1181776.3.1882_56.peg

113. Midazolam Glucuronide beta-glucuronidase (MDZ_GLC_GLCAASE)
   H2O + Midazolam Glucuronide → D-glucuronate + Midazolam  (cytosol)
   Genes: 1181776.3.1882_56.peg

114. Misonidazole Glucuronide beta-glucuronidase (MISO_GLC_GLCAASE)
   H2O + Misonidazole Glucuronide → D-glucuronate + Misonidazole  (cytosol)
   Genes: 1181776.3.1882_56.peg

115. Morphine 3-Glucuronide beta-glucuronidase (MRPHN_3GLC_GLCAASE)
   H2O + Morphine 3-Glucuronide → D-glucuronate + H+ + Morphine  (cytosol)
   Genes: 1181776.3.1882_56.peg

116. Morphine 6-Glucuronide beta-glucuronidase (MRPHN_6GLC_GLCAASE)
   H2O + Morphine 6-Glucuronide → D-glucuronate + H+ + Morphine  (cytosol)
   Genes: 1181776.3.1882_56.peg

117. Metronidazole Beta-D-Glucuronide beta-glucuronidase (MTZ_GLC_GLCAASE)
   H2O + Metronidazole Beta-D-Glucuronide → D-glucuronate + Metronidazole  (cytosol)
   Genes: 1181776.3.1882_56.peg

118. Nisoldipine (M5) Glucuronide beta-glucuronidase (NSLDP_M5_GLC_GLCAASE)
   H2O + Nisoldipine (M5) Glucuronide → D-glucuronate + H+ + Nisoldipine (M5)  (cytosol)
   Genes: 1181776.3.1882_56.peg

119. Norverapamil Glucuronide beta-glucuronidase (NVERP_GLC_GLCAASE)
   H2O + H+ + Norverapamil Glucuronide → D-glucuronate + Norverapamil  (cytosol)
   Genes: 1181776.3.1882_56.peg

120. beta-glucuronidase reaction product export Norverapamil, periplasmatic (NVERPtepp)
   Norverapamil [cytosol] → Norverapamil [periplasm]

121. N-Hydroxylated Phenacetin Glucuronide beta-glucuronidase (N_OH_PHTN_GLC_GLCAASE)
   N-Hydroxylated Phenacetin Glucuronide + H2O → N-Hydroxylated Phenacetin + D-glucuronate  (cytosol)
   Genes: 1181776.3.1882_56.peg

122. O-Desmethylepigalantamine Glucuronide beta-glucuronidase (ODSM_EGLTMN_GLC_GLCAASE)
   H2O + O-Desmethylepigalantamine Glucuronide → D-glucuronate + O-Desmethylepigalantamine  (cytosol)
   Genes: 1181776.3.1882_56.peg

123. O-Desmethylgalantamine Glucuronide beta-glucuronidase (ODSM_GLTMN_GLC_GLCAASE)
   H2O + O-Desmethylgalantamine Glucuronide → D-glucuronate + O-Desmethylgalantamine  (cytosol)
   Genes: 1181776.3.1882_56.peg

124. Etravarine Monohydroxylated Glucuronide (M7) beta-glucuronidase (OH_ETR_GLC_GLCAASE)
   H2O + Etravarine Monohydroxylated Glucuronide (M7) → D-glucuronate + H+ + Etravarine Monohydroxylated (M1, M2, M3)  (cytosol)
   Genes: 1181776.3.1882_56.peg

125. Phenobarbital O-Glucuronide beta-glucuronidase (OH_PBL_GLC_GLCAASE)
   H2O + Phenobarbital O-Glucuronide → D-glucuronate + P-Hydroxyphenobarbital  (cytosol)
   Genes: 1181776.3.1882_56.peg

126. 3-(3-Hydroxyphenyl)Propionate Glucuronide beta-glucuronidase (PHPPA_GLC_GLCAASE)
   H2O + 3-(3-Hydroxyphenyl)Propionate Glucuronide → D-glucuronate + p-hydroxyphenylpropionic acid  (cytosol)
   Genes: 1181776.3.1882_56.peg

127. Phenacetin Glucuronide beta-glucuronidase (PHTN_GLC_GLCAASE)
   H2O + Phenacetin Glucuronide → N-Hydroxylated Phenacetin + D-glucuronate  (cytosol)
   Genes: 1181776.3.1882_56.peg

128. Probenecid Acyl Beta-D-Glucuronide beta-glucuronidase (PROB_GLC_GLCAASE)
   H2O + Probenecid Acyl Beta-D-Glucuronide → D-glucuronate + H+ + Probenecid  (cytosol)
   Genes: 1181776.3.1882_56.peg

129. Prontosil Glucuronide beta-glucuronidase (PRONT_GLC_GLCAASE)
   H2O + Prontosil Glucuronide → D-glucuronate + Prontosil  (cytosol)
   Genes: 1181776.3.1882_56.peg

130. Propranolol Glucuronide beta-glucuronidase (PROPL_GLC_GLCAASE)
   H2O + Propranolol Glucuronide → D-glucuronate + Propranolol  (cytosol)
   Genes: 1181776.3.1882_56.peg

131. Paroxetine Mii Glucuronide beta-glucuronidase (PRX_MII_GLC_GLCAASE)
   H2O + Paroxetine Mii Glucuronide → D-glucuronate + H+ + Paroxetine Mii  (cytosol)
   Genes: 1181776.3.1882_56.peg

132. Paroxetine Mi Glucuronide beta-glucuronidase (PRX_MI_GLC_GLCAASE)
   H2O + Paroxetine Mi Glucuronide → D-glucuronate + H+ + Paroxetine Mi  (cytosol)
   Genes: 1181776.3.1882_56.peg

133. pitavastatin-glucuronide beta-glucuronidase (PTVSTGLUC_GLCAASE)
   2 H2O + pitavastatin-glucuronide → 2 D-glucuronate + 2 H+ + pitavastatin  (cytosol)
   Genes: 1181776.3.1882_56.peg

134. pravastatin glucuronide beta-glucuronidase (PVSGLUC_GLCAASE)
   H2O + pravastatin glucuronide → D-glucuronate + pravastatin  (cytosol)
   Genes: 1181776.3.1882_56.peg

135. Lactam N-Glucuronide Of R406 beta-glucuronidase (R406_GLC_GLCAASE)
   H2O + Lactam N-Glucuronide Of R406 → D-glucuronate + H+ + R406  (cytosol)
   Genes: 1181776.3.1882_56.peg

136. Glucuronide R529 beta-glucuronidase (R529_GLC_GLCAASE)
   H2O + Glucuronide R529 → D-glucuronate + H+ + R529  (cytosol)
   Genes: 1181776.3.1882_56.peg

137. Regorafenib-glucuronide beta-glucuronidase (REGFNB_GLC_GLCAASE)
   H2O + regorafenib-N-ß-glucuronide → D-glucuronate + H+ + Regorafenib  (cytosol)
   Genes: 1181776.3.1882_56.peg

138. Repaglinide Acyl-Beta-D-Glucuronide beta-glucuronidase (REP_GLC_GLCAASE)
   H2O + Repaglinide Acyl-Beta-D-Glucuronide → D-glucuronate + H+ + Repaglinide  (cytosol)
   Genes: 1181776.3.1882_56.peg

139. SKF 104557 Carbamyl Glucuronide beta-glucuronidase (RPN_104557_CB_GLC_GLCAASE)
   H2O + SKF 104557 Carbamyl Glucuronide → CO2 + D-glucuronate + H+ + SKF 104557 (N-Despropyl Ropinirole)  (cytosol)
   Genes: 1181776.3.1882_56.peg

140. SKF 96990 Glucuronide beta-glucuronidase (RPN_96990_GLC_GLCAASE)
   H2O + SKF 96990 Glucuronide → D-glucuronate + SKF 96990  (cytosol)
   Genes: 1181776.3.1882_56.peg

141. SKF 89124 Glucuronide beta-glucuronidase (RPN_OH_GLC_GLCAASE)
   H2O + SKF 89124 Glucuronide → D-glucuronate + Hydroxy Ropinirole  (cytosol)
   Genes: 1181776.3.1882_56.peg

142. rosuvastatin-glucuronide beta-glucuronidase (RSVGLUC_GLCAASE)
   2 H2O + rosuvastatin-glucuronide → 2 D-glucuronate + 2 H+ + rosuvastatin  (cytosol)
   Genes: 1181776.3.1882_56.peg

143. R-6-Hydroxywarfarin Glucuronate beta-glucuronidase (R_6OH_WARF_GLC_GLCAASE)
   R-6-Hydroxywarfarin Glucuronate + H2O → R-6-Hydroxywarfarin + D-glucuronate + 2 H+  (cytosol)
   Genes: 1181776.3.1882_56.peg

144. R-7-Hydroxy Warfarin Glucuronate beta-glucuronidase (R_7OH_WARF_GLC_GLCAASE)
   R-7-Hydroxy Warfarin Glucuronate + H2O → R-7-Hydroxywarfarin + D-glucuronate + 2 H+  (cytosol)
   Genes: 1181776.3.1882_56.peg

145. R-8-Hydroxywarfarin Glucuronate beta-glucuronidase (R_8OH_WARF_GLC_GLCAASE)
   R-8-Hydroxywarfarin Glucuronate + H2O → R-8-Hydroxywarfarin + D-glucuronate + 2 H+  (cytosol)
   Genes: 1181776.3.1882_56.peg

146. SCH 488128 beta-glucuronidase (SCH_488128_GLCAASE)
   H2O + SCH 488128 → Ezetimibe + D-glucuronate  (cytosol)
   Genes: 1181776.3.1882_56.peg

147. SCH 57871 Glucuronide beta-glucuronidase (SCH_57871_GLC_GLCAASE)
   H2O + SCH 57871 Glucuronide → D-glucuronate + SCH 57871  (cytosol)
   Genes: 1181776.3.1882_56.peg

148. Selenate reductase (2-demethylmenaquinone), periplasmatic (SELRdmqpp)
   2-Demethylmenaquinol 8 [cytosol] + selenate [periplasm] → 2-Demethylmenaquinone 8 [cytosol] + H2O [periplasm] + selenite [periplasm]

149. Selenate reductase (Menaquinol), periplasmatic (SELRmqpp)
   Menaquinol 8 [cytosol] + selenate [periplasm] → H2O [periplasm] + Menaquinone 8 [cytosol] + selenite [periplasm]

150. Nw 1689 Acyl Glucuronide beta-glucuronidase (SFND_1689_GLC_GLCAASE)
   H2O + Nw 1689 Acyl Glucuronide → D-glucuronate + H+ + Nw 1689 (N-Dealkylated Safinamide)  (cytosol)
   Genes: 1181776.3.1882_56.peg

151. Sulfathiazole Glucuronide beta-glucuronidase (SFTZ_GLC_GLCAASE)
   H2O + Sulfathiazole Glucuronide → D-glucuronate + Sulfathiazole  (cytosol)
   Genes: 1181776.3.1882_56.peg

152. simvastatin-acyl-glucuronide beta-glucuronidase (SIMVGLUC_GLCAASE)
   H2O + simvastatin-acyl-glucuronide → D-glucuronate + H+ + simvastatin dihydroxy acid form  (cytosol)
   Genes: 1181776.3.1882_56.peg

153. 2-Sulfamoylacetylphenol Glucuronide beta-glucuronidase (SMAP_GLC_GLCAASE)
   H2O + 2-Sulfamoylacetylphenol Glucuronide → D-glucuronate + H+ + 2-Sulfamoylacetylphenol  (cytosol)
   Genes: 1181776.3.1882_56.peg

154. SN38 glucuronide beta-glucuronidase (SN38G_GLCAASE)
   H2O + SN38 glucuronide → D-glucuronate + H+ + SN-38  (cytosol)
   Genes: 1181776.3.1882_56.peg

155. Sulfinpyrazone Glucuronide beta-glucuronidase (SPZ_GLC_GLCAASE)
   H2O + Sulfinpyrazone Glucuronide → D-glucuronate + Sulfinpyrazone  (cytosol)
   Genes: 1181776.3.1882_56.peg

156. Sulfinpyrazone Sulfone Glucuronide beta-glucuronidase (SPZ_SFN_GLC_GLCAASE)
   H2O + Sulfinpyrazone Sulfone Glucuronide → D-glucuronate + Sulfinpyrazone Sulfone  (cytosol)
   Genes: 1181776.3.1882_56.peg

157. Sitagliptin M3 (Ether Glucuronide Conjugate Of A Hydroxylated Derivative) beta-glucuronidase (STG_M3_GLCAASE)
   H2O + Sitagliptin M3 (Ether Glucuronide Conjugate Of A Hydroxylated Derivative) → D-glucuronate + Sitagliptin  (cytosol)
   Genes: 1181776.3.1882_56.peg

158. Sitagliptin M4 (N-Carbomyl Glucuronide Conjugate) beta-glucuronidase (STG_M4_GLCAASE)
   H2O + H+ + Sitagliptin M4 (N-Carbomyl Glucuronide Conjugate) → CO2 + D-glucuronate + Sitagliptin  (cytosol)
   Genes: 1181776.3.1882_56.peg

159. S-4-Hydroxywarfarin Glucuronate beta-glucuronidase (S_4OH_WARF_GLC_GLCAASE)
   S-4-Hydroxywarfarin Glucuronate + H2O → S-4-Hydroxywarfarin + D-glucuronate + 2 H+  (cytosol)
   Genes: 1181776.3.1882_56.peg

160. S-6-Hydroxywarfarin Glucuronate beta-glucuronidase (S_6OH_WARF_GLC_GLCAASE)
   S-6-Hydroxywarfarin Glucuronate + H2O → S-6-Hydroxywarfarin + D-glucuronate + 2 H+  (cytosol)
   Genes: 1181776.3.1882_56.peg

161. N-(2-Methyl-3-Chlorophenyl)-Anthranilic Acid beta-glucuronidase (TAT_GLCAASE)
   H2O + N-(2-Methyl-3-Chlorophenyl)-Anthranilic Acid → D-glucuronate + H+ + Tolfenamic Acid  (cytosol)
   Genes: 1181776.3.1882_56.peg

162. Troglitazone Glucuronide beta-glucuronidase (TGZ_GLC_GLCAASE)
   H2O + Troglitazone Glucuronide → D-glucuronate + Troglitazone  (cytosol)
   Genes: 1181776.3.1882_56.peg

163. NAD(P) transhydrogenase, periplasmatic (THD2pp), EC 1.6.1.1
   2 H+ [periplasm] + NADH [cytosol] + NADP+ [cytosol] → 2 H+ [cytosol] + NAD+ [cytosol] + NADPH [cytosol]

164. N-(2-Hydroxymethyl-3-Chlorophenyl)-Anthranilic Acid beta-glucuronidase (TLF_A_M1_GLCAASE)
   H2O + N-(2-Hydroxymethyl-3-Chlorophenyl)-Anthranilic Acid → D-glucuronate + H+ + Tolfenamic Acid 2  (cytosol)
   Genes: 1181776.3.1882_56.peg

165. N-(2-Hydroxymethyl-3-Chloro-4-Hydroxyphenyl)-Anthranilic Acid beta-glucuronidase (TLF_A_M2_GLCAASE)
   H2O + N-(2-Hydroxymethyl-3-Chloro-4-Hydroxyphenyl)-Anthranilic Acid → D-glucuronate + H+ + Tolfenamic Acid 2A  (cytosol)
   Genes: 1181776.3.1882_56.peg

166. N-(2-Formyl-3-Chlorophenyl) Anthranilic Acid beta-glucuronidase (TLF_A_M3_GLCAASE)
   H2O + N-(2-Formyl-3-Chlorophenyl) Anthranilic Acid → D-glucuronate + H+ + Tolfenamic Acid 3  (cytosol)
   Genes: 1181776.3.1882_56.peg

167. Tolfenamic Acid M4A beta-glucuronidase (TLF_A_M4A_GLCAASE)
   H2O + Tolfenamic Acid M4A → D-glucuronate + H+ + Tolfenamic Acid 1A  (cytosol)
   Genes: 1181776.3.1882_56.peg

168. N-(2-Methyl-3- Chloro-4-Hydroxyphenyl)-Anthranilic Acid beta-glucuronidase (TLF_A_M4_GLCAASE)
   H2O + N-(2-Methyl-3- Chloro-4-Hydroxyphenyl)-Anthranilic Acid → D-glucuronate + H+ + Tolfenamic Acid 1A  (cytosol)
   Genes: 1181776.3.1882_56.peg

169. Tolfenamic Acid M5A beta-glucuronidase (TLF_A_M5A_GLCAASE)
   H2O + Tolfenamic Acid M5A → D-glucuronate + Tolfenamic Acid 1B  (cytosol)
   Genes: 1181776.3.1882_56.peg

170. Tolfenamic Acid M5B beta-glucuronidase (TLF_A_M5B_GLCAASE)
   H2O + Tolfenamic Acid M5B → D-glucuronate + N-(2-Methyl-3-Chloro-5-Hydroxyphenyl)-Anthranilic Acid  (cytosol)
   Genes: 1181776.3.1882_56.peg

171. N-(2-Methyl-3-Chloro-5-Hydroxyphenyl)-Anthranilic Acid beta-glucuronidase (TLF_A_M5_GLCAASE)
   H2O + N-(2-Methyl-3-Chloro-5-Hydroxyphenyl)-Anthranilic Acid → D-glucuronate + H+ + Tolfenamic Acid 1B  (cytosol)
   Genes: 1181776.3.1882_56.peg

172. N-(2-Carboxy-3-Chlorophenyl)-Anthranilic Acid beta-glucuronidase (TLF_A_M6_GLCAASE)
   H2O + N-(2-Carboxy-3-Chlorophenyl)-Anthranilic Acid → D-glucuronate + H+ + Tolfenamic Acid 4  (cytosol)
   Genes: 1181776.3.1882_56.peg

173. N-(2-Methyl-3-Chloro-4-Metoxyphenyl)-Anthranilic Acid beta-glucuronidase (TLF_A_M9_GLCAASE)
   H2O + N-(2-Methyl-3-Chloro-4-Metoxyphenyl)-Anthranilic Acid → D-glucuronate + H+ + Tolfenamic Acid 1X  (cytosol)
   Genes: 1181776.3.1882_56.peg

174. Telmisartan Glucuronide beta-glucuronidase (TLMS_GLC_GLCAASE)
   H2O + Telmisartan Glucuronide → D-glucuronate + H+ + Telmisartan  (cytosol)
   Genes: 1181776.3.1882_56.peg

175. Tolcapone N-Acetyl Amino Glucuronide beta-glucuronidase (TOLCP_AC_GLC_GLCAASE)
   H2O + Tolcapone N-Acetyl Amino Glucuronide → D-glucuronate + Tolcapone N-Acetyl Amino Metabolite  (cytosol)
   Genes: 1181776.3.1882_56.peg

176. Tolcapone Amine Glucuronide beta-glucuronidase (TOLCP_AM_GLC_GLCAASE)
   H2O + Tolcapone Amine Glucuronide → D-glucuronate + Tolcapone Amine Derivative  (cytosol)
   Genes: 1181776.3.1882_56.peg

177. Tolcapone 3-Beta-D-Glucuronide beta-glucuronidase (TOLCP_GLC_GLCAASE)
   H2O + Tolcapone 3-Beta-D-Glucuronide → D-glucuronate + Tolcapone  (cytosol)
   Genes: 1181776.3.1882_56.peg

178. Tempol 1-O-Glucuronide And 4-O-Glucoside beta-glucuronidase (TPNO_1GLC_4G_GLCAASE)
   H2O + Tempol 1-O-Glucuronide And 4-O-Glucoside → D-glucuronate + H+ + Tempol 4-O-Glucoside  (cytosol)
   Genes: 1181776.3.1882_56.peg

179. Tempol 4-O-Glucuronide beta-glucuronidase (TPNO_4GLC_GLCAASE)
   H2O + Tempol 4-O-Glucuronide → D-glucuronate + H+ + Tempol Hydroxylamine  (cytosol)
   Genes: 1181776.3.1882_56.peg

180. thiomethyl-sulphoxide-acetaminophen-glucuronide beta-glucuronidase (TSACMGLUC_GLCAASE)
   H2O + thiomethyl-sulphoxide-acetaminophen-glucuronide → D-glucuronate + thiomethyl-sulphoxide-conjugate-acetaminophen  (cytosol)
   Genes: 1181776.3.1882_56.peg

181. Eltrombopag M3 (Glucuronide Conjugate) beta-glucuronidase (ELTR_M3_GLCAASE)
   2 S-Adenosyl-L-homocysteine + Eltrombopag M3 (Glucuronide Conjugate) + 4 H+ + 2 NADH → 2 S-Adenosyl-L-methionine + D-glucuronate + 2 NAD+ + Sb-611855 (Intermediate Of M3)  (cytosol)
   Genes: 1181776.3.1882_56.peg

182. glucuronide-conjugate of 3-methoxy-acetaminophen beta-glucuronidase (GLC3MEACP_GLCAASE)
   S-Adenosyl-L-methionine + glucuronide-conjugate of 3-methoxy-acetaminophen + H2O → 3-methoxy-acetaminophen + S-Adenosyl-L-homocysteine + D-glucuronate + H+  (cytosol)
   Genes: 1181776.3.1882_56.peg

Genes: 1181776.3.1882_56.peg, 1181776.3.2525_36.peg, 1181776.3.1755_48.peg, 1181776.3.624.peg